Carbon fixation pathways in prokaryotes in Campylobacter jejuni subsp. jejuni serotype O:6 (strain 81116 / NCTC 11828)
Subsystem of Path2Models BMID000000141953, a genome-scale metabolic model of Campylobacter jejuni subsp. jejuni serotype O:6 (strain 81116 / NCTC 11828). It holds 24 reactions and 38 genes.
The model assigns no subsystems; reactions are grouped by the KEGG pathway of their KEGG reaction, so a group may be only a fragment of its pathway. Arrows are two-way because the pipeline did not curate directions.

reaction | equation | compartment | EC | gene rule | PMID
MNXR4958_i: Succinate:CoA ligase (ADP-forming) | ADP + phosphate + succinyl-CoA(5-) <=> CoA + succinate(2-) + ATP | intracellular | 6.2.1.4, 6.2.1.5 | C8J_0494 or C8J_0495 | -
MNXR55430_i: Succinate:(acceptor) oxidoreductase | H(+) + succinate(2-) + FAD <=> H(+) + FADH2 + fumarate(2-) | intracellular | 1.3.5.1, 1.3.99.1 | C8J_0383 or C8J_0384 or C8J_0385 or C8J_0412 or C8J_0413 or C8J_0414 | -
MNXR2338_i: (S)-malate hydro-lyase (fumarate-forming) | H2O + fumarate(2-) <=> (S)-malate | intracellular | 4.2.1.2 | C8J_1282 | -
MNXR3464_i: (S)-malate:NAD+ oxidoreductase | H(+) + NADH(2-) + oxaloacetate <=> NAD(+) + (S)-malate | intracellular | 1.1.1.299, 1.1.1.37, 1.1.1.38 | C8J_0493 | -
MNXR14596_i: succinyl-CoA:malate CoA-transferase | succinyl-CoA(5-) + (S)-malate <=> (S)-malyl-CoA + succinate(2-) | intracellular | 2.8.3.- | C8J_0494 or C8J_0495 | -
MNXR3644_i: 5-methyltetrahydrofolate:NAD+ oxidoreductase | H(+) + NADH(2-) + (6R)-5,10-methylenetetrahydrofolate <=> 5-methyltetrahydrofolate(2-) + NAD(+) | intracellular | 1.5.1.20 | C8J_1146 | -
MNXR30609_i: isocitrate hydro-lyase (cis-aconitate-forming) | H2O + cis-aconitate(3-) <=> isocitrate(3-) | intracellular | 4.2.1.3 | C8J_0782 | -
MNXR31729_i: Isocitrate:NADP+ oxidoreductase (decarboxylating) | CO(2) + 2-oxoglutarate + NADPH <=> NADP(+) + isocitrate(3-) | intracellular | 1.1.1.42 | C8J_0492 | -
MNXR8996_i: propanoyl-CoA:NADP+ 2-oxidoreductase | H(+) + NADPH + acryloyl-CoA(4-) <=> NADP(+) + propionyl-CoA(4-) | intracellular | 1.3.1.-, 1.3.1.84 | C8J_0339 | -
MNXR3642_i: 5,10-methylenetetrahydrofolate:NADP+ oxidoreductase | (6R)-5,10-methylenetetrahydrofolate + NADP(+) <=> (6R)-5,10-methenyltetrahydrofolate + NADPH | intracellular | 1.5.1.5 | C8J_0802 | -
MNXR3641_i: 5,10-Methenyltetrahydrofolate 5-hydrolase (decyclizing) | H2O + (6R)-5,10-methenyltetrahydrofolate <=> H(+) + 10-formyltetrahydrofolate(2-) | intracellular | 3.5.4.9, 6.3.4.3 | C8J_0802 | -
MNXR2319_i: Formate:tetrahydrofolate ligase (ADP-forming) | ATP + formate + (6S)-5,6,7,8-tetrahydrofolate <=> 10-formyltetrahydrofolate(2-) + ADP + phosphate | intracellular | 3.5.4.9, 6.3.4.3 | C8J_0176 or C8J_0895 | -
MNXR6148_i: formate:NADP+ oxidoreductase | formate + NADP(+) <=> CO(2) + NADPH | intracellular | 1.2.1.2, 1.2.1.43 | C8J_1412 or C8J_1413 or C8J_1414 or C8J_1415 | -
MNXR3972_i: 2-oxoglutarate:ferredoxin oxidoreductase (decarboxylating) | 2 H(+) + CO(2) + 2 reduced ferredoxin + succinyl-CoA(5-) <=> CoA + 2 oxidized ferredoxin + 2-oxoglutarate | intracellular | 1.2.7.3 | C8J_0496 or C8J_0497 or C8J_0498 or C8J_0499 | -
MNXR56605_i: pyruvate:ferredoxin 2-oxidoreductase (CoA-acetylating) | H(+) + CO(2) + reduced ferredoxin + acetyl-CoA(4-) <=> CoA + oxidized ferredoxin + pyruvate | intracellular | 1.2.7.-, 1.2.7.1 | C8J_1381 | -
MNXR4112_i: Pyruvate:carbon-dioxide ligase (ADP-forming) | pyruvate + ATP + bicarbonate <=> H(+) + oxaloacetate + ADP + phosphate | intracellular | 6.4.1.1 | C8J_0870 or C8J_0974 | -
MNXR389_i: acetyl-CoA:oxaloacetate C-acetyltransferase [(pro-S)-carboxymethyl-forming, ADP-phosphorylating] | CoA + citrate + ATP <=> acetyl-CoA(4-) + oxaloacetate + ADP + phosphate | intracellular | 2.3.3.8, 4.1.3.6 | C8J_1580 | -
MNXR453_i: Acetate:CoA ligase (AMP-forming) | diphosphate(3-) + AMP + acetyl-CoA(4-) <=> CoA + acetate + ATP | intracellular | 6.2.1.1 | C8J_1436 | -
MNXR390_i: ATP:acetate phosphotransferase | acetyl phosphate(2-) + ADP <=> acetate + ATP | intracellular | 2.7.2.1, 2.7.2.15 | C8J_0657 | -
MNXR4502_i: acetyl-CoA:phosphate acetyltransferase | CoA + acetyl phosphate(2-) <=> acetyl-CoA(4-) + phosphate | intracellular | 2.3.1.8 | C8J_0656 | -
MNXR358_i: Acetyl-CoA:carbon-dioxide ligase (ADP-forming) | H(+) + malonyl-CoA(5-) + ADP + phosphate <=> acetyl-CoA(4-) + ATP + bicarbonate | intracellular | 6.4.1.2 | C8J_0120 or C8J_0418 or C8J_1233 or C8J_1234 | -
MNXR4381_i: phosphate:oxaloacetate carboxy-lyase (adding phosphate;phosphoenolpyruvate-forming) | H(+) + oxaloacetate + phosphate <=> CO(2) + H2O + phosphoenolpyruvate | intracellular | 4.1.1.31 | C8J_0869 | -
MNXR4414_i: ATP:pyruvate,water phosphotransferase | H2O + pyruvate + ATP <=> 2 H(+) + AMP + phosphoenolpyruvate + phosphate | intracellular | 2.7.9.2 | C8J_0367 | -
MNXR443_i: citrate hydro-lyase (cis-aconitate-forming) | H2O + cis-aconitate(3-) <=> citrate | intracellular | 4.2.1.3, 4.2.1.4 | C8J_0782 | -